Organism: Escherichia coli DORA_B_14
Category: Metabolite Pathway / Metabolic
Propagated by homology from SMP0641452

Summary:
Phospholipids are membrane components in E. coli. The major phospholipids of E. coli are phosphatidylethanolamine, phosphatidylglycerol, and cardiolipin. All phospholipids contain sn-glycerol-3-phosphate esterified with fatty acids at the sn-1 and sn-2 positions. The reaction starts from a glycerone phosphate (dihydroxyacetone phosphate) produced in glycolysis. The glycerone phosphate is transformed into an sn-glycerol 3-phosphate (glycerol 3 phosphate) by NADPH-driven glycerol-3-phosphate dehydrogenase. sn-Glycerol 3-phosphate is transformed to a 1-acyl-sn-glycerol 3-phosphate (lysophosphatidic acid). This can be achieved by an sn-glycerol-3-phosphate acyltransferase that interacts either with a long-chain acyl-CoA or with an acyl-[acp]. The 1-acyl-sn-glycerol 3-phosphate is transformed into a 1,2-diacyl-sn-glycerol 3-phosphate (phosphatidic acid) through a 1-acylglycerol-3-phosphate O-acyltransferase. This compound is then converted into a CPD-diacylglycerol through a CTP phosphatidate cytididyltransferase. CPD-diacylglycerol can be transformed either into an L-1-phosphatidylserine or an L-1-phosphatidylglycerol-phosphate through a phosphatidylserine synthase or a phosphatidylglycerophosphate synthase, respectively. The L-1-phosphatidylserine transforms into L-1-phosphatidylethanolamine through a phosphatidylserine decarboxylase. On the other hand, L-1-phosphatidylglycerol-phosphate gets transformed into an L-1-phosphatidyl-glycerol through a phosphatidylglycerophosphatase. These 2 products combine to produce a cardiolipin and an ethanolamine. The L-1 phosphatidyl-glycerol can also interact with cardiolipin synthase resulting in a glycerol and a cardiolipin.

References:
PMID 8041620, PMID 9278503, PMID 16738553, PMID 10074094, PMID 6251087, PMID 6997313, PMID 1557036, PMID 2995358, PMID 2002065, PMID 9205837, PMID 3042771, PMID 7610040, PMID 2846511, PMID 8940025, PMID 9097039, PMID 2846510, PMID 8905232

Pathway: Cardiolipin Biosynthesis CL(16:1(9Z)/14:0/18:1(9Z)/14:0) (SMP0671836)